Cardiolipin Biosynthesis CL(10:0/14:1(11Z)/15:1(11Z)/25:1(9Z)) (SMP0003512, PW004310)

Organism: Saccharomyces cerevisiae
Category: Metabolite Pathway / Metabolic

Description
The biosynthesis of cardiolipin (CL) begins in the endoplasmic reticulum. Glycerone phosphate interacts with an NADPH resulting in the release of NADP and glycerol 3-phosphate. Glycerol 3-phosphate reacts with glycerol-3-phosphate O-acyltransferase resulting in the release of 1-acyl-sn-glycerol 3-phosphate (lysophosphatidic acid or LysoPA). The resulting compound reacts with an acyl-CoA via lysophosphatidate acyltransferase, resulting in the release of a phosphatidic acid (PA or 1,2-diacyl-sn-glycerol 3-phosphate). Phosphatidic acid is transported to the mitochondrial outer membrane. Once in, it gets transported into the mitochondrial inner membrane. The phosphatidic acid reacts with cytidine triphosphate through a phosphatidate cytidyltransferase resulting in the release of a CDP-diacylglycerol (CDP-DG). The resulting compound reacts with a glycerol 3-phosphate through a CDP-diacylglycerol-glycerol-3-phosphate 3-phosphatidyltransferase resulting in the release of cytidine monophosphate and phosphatidylglycerophosphate (PGP). PGP reacts with phosphatidylglycerophosphatase GEP4 resulting in the release of phosphatidylglycerol (PG). PG reacts with a CDP-DG through a cardiolipin synthase resulting in the release of CL and cytidine monophosphate. Cardiolipin remodelling begins with the removal of an acyl chain to form 1-monolysocardiolipin (1-MLCL) via the lipase Cld1p. This is followed by the enzyme Taz1p transferring an acyl chain from a phospholipid (e.g. phosphatidylcholine) to reform cardiolipin.

Reactions
1. Hydrogen Ion + Glycerone phosphate + NADPH => NADP + Glycerol 3-phosphate
2. (2E)-Hexadecenoyl-CoA + Glycerol 3-phosphate => Coenzyme A + 1-palmitoylglycerol 3-phosphate; catalyst: Glycerol-3-phosphate O-acyltransferase (GPT2, SCT1)
3. Palmityl-CoA + 1-palmitoylglycerol 3-phosphate => Coenzyme A + PA(10:0/14:1(11Z)); catalyst: oleoyl-CoA: lysophosphatidate acyltransferase (LOA1, ALE1, TGL4, SLC1, TGL5)
4. Transport: PA(10:0/14:1(11Z)) [Endoplasmic Reticulum] => PA(10:0/14:1(11Z)) [Mitochondrial Outer Membrane]; transporter: ERMES COMPLEX (MMM1, MDM12, MDM10, MDM34)
5. Transport: PA(10:0/14:1(11Z)) [Mitochondrial Outer Membrane] => PA(10:0/14:1(11Z)) [Inner Membrane]; transporter: Ups1/Mdm35p heterodimer (UPS1, MDM35)
6. Cytidine triphosphate + Hydrogen Ion + PA(10:0/14:1(11Z)) => CDP-DG(10:0/14:1(11Z)) + Pyrophosphate; catalyst: Phosphatidate cytidylyltransferase (CDS1, TAM41); EC 2.7.7.41
7. CDP-DG(10:0/14:1(11Z)) + Glycerol 3-phosphate => Cytidine monophosphate + PGP(16:0/16:0) + Hydrogen Ion; catalyst: CDP-diacylglycerol--glycerol-3-phosphate 3-phosphatidyltransferase (PGS1); EC 2.7.8.5
8. Water + PGP(16:0/16:0) => PG(16:0/16:0) + Phosphate; catalyst: Phosphatidylglycerophosphatase GEP4, mitochondrial (GEP4); EC 3.1.3.27
9. PG(16:0/16:0) + CDP-DG(15:1(11Z)/25:1(9Z)) => Cytidine monophosphate + CL(10:0/14:1(11Z)/15:1(11Z)/25:1(9Z)) + Hydrogen Ion; catalyst: Cardiolipin synthase (CMP-forming) (CRD1); EC 2.7.8.41
10. CL(10:0/14:1(11Z)/15:1(11Z)/25:1(9Z)) => CL(10:0/14:1(11Z)/15:1(11Z)/25:1(9Z)) (the change is not specified)
11. CL(10:0/14:1(11Z)/15:1(11Z)/25:1(9Z)) => 1-MLCL(0:0/16:0/16:0/16:0); catalyst: lipase Cldp1 (CENPK1137D_3078)
12. 1-MLCL(0:0/16:0/16:0/16:0) => 2-MLCL(16:0/16:0/16:0/0:0)
13. 2-MLCL(16:0/16:0/16:0/0:0) => 2-MLCL(16:0/16:0/16:0/0:0) (the change is not specified)
14. 2-MLCL(16:0/16:0/16:0/0:0) => CL(10:0/14:1(11Z)/15:1(11Z)/25:1(9Z)); catalyst: transacylase Taz1p (CENPK1137D_1833)

Proteins
Glycerol-3-phosphate O-acyltransferase 2 (GPT2, P36148); Glycerol-3-phosphate O-acyltransferase 1 (SCT1, P32784); acyl-CoA:lyso-phospholipid acyltransferase (ALE1, Q08548); Probable 1-acyl-sn-glycerol-3-phosphate acyltransferase (SLC1, P33333); Lipase 4 (TGL4, P36165); Lysophosphatidic acid:oleoyl-CoA acyltransferase 1 (LOA1, Q06508); Lipase 5 (TGL5, Q12043); CDP-diacylglycerol--glycerol-3-phosphate 3-phosphatidyltransferase (PGS1, P25578); Phosphatidate cytidylyltransferase, mitochondrial (TAM41, P53230); Phosphatidylglycerophosphatase GEP4, mitochondrial (GEP4, P38812); Protein UPS1, mitochondrial (UPS1, Q05776); Mitochondrial distribution and morphology protein 34 (MDM34, P53083); Phosphatidate cytidylyltransferase (CDS1, P38221); Mitochondrial distribution and morphology protein 35 (MDM35, O60200); Maintenance of mitochondrial morphology protein 1 (MMM1, P41800); Mitochondrial distribution and morphology protein 10 (MDM10, P18409); Mitochondrial distribution and morphology protein 12 (MDM12, Q92328); Cardiolipin synthase (CMP-forming) (CRD1, Q07560); lipase Cldp1 (CENPK1137D_3078, N1P9W4); transacylase Taz1p (CENPK1137D_1833, N1NWI7)

Metabolites
(2E)-Hexadecenoyl-CoA; 1-MLCL(0:0/16:0/16:0/16:0); 1-palmitoylglycerol 3-phosphate; 2-MLCL(16:0/16:0/16:0/0:0); CDP-DG(10:0/14:1(11Z)); CDP-DG(15:1(11Z)/25:1(9Z)); CL(10:0/14:1(11Z)/15:1(11Z)/25:1(9Z)); Coenzyme A; Cytidine monophosphate; Cytidine triphosphate; Glycerol 3-phosphate; Glycerone phosphate; Hydrogen Ion; NADP; NADPH; PA(10:0/14:1(11Z)); PG(16:0/16:0); PGP(16:0/16:0); Palmityl-CoA; Phosphate; Pyrophosphate; Water

References
PMID 8196651, PMID 7961476, PMID 15210723, PMID 7476212, PMID 8789261, PMID 9169874, PMID 11544256, PMID 8196765, PMID 24374639, PMID 7608137, PMID 1332308, PMID 8972579, PMID 8203164